Folate biosynthesis in Spirochaeta africana DSM 8902
Subsystem of KBase model GCF_000242595.2, a genome-scale metabolic model of Spirochaeta africana DSM 8902. It holds 13 reactions and 6 genes.
The model file names no subsystems; reactions are grouped by the subsystem or pathway that their identifiers have in BiGG, VMH, KEGG or MetaCyc, so a group may be only a fragment of its pathway.

reaction | equation | compartment | EC | gene rule | PMID
chorismate:L-glutamine aminotransferase | L-Glutamine + Chorismate ⇌ L-Glutamate + ADC | cytosol | 2.6.1.85 | SPIAF_RS10025 | -
7,8-dihydropteroate:L-glutamate ligase (ADP-forming) | ATP + L-Glutamate + Dihydropteroate → ADP + Phosphate + H+ + Dihydrofolate | cytosol | 6.3.2.12, 6.3.2.17 | SPIAF_RS07005 | -
Tetrahydrofolate:L-glutamate gamma-ligase (ADP-forming) | ATP + L-Glutamate + Tetrahydrofolate → ADP + Phosphate + H+ + THF-L-glutamate | cytosol | 6.3.2.17 | SPIAF_RS07005 | -
4-amino-4-deoxychorismate pyruvate-lyase | ADC → Pyruvate + H+ + ABEE | cytosol | 4.1.3.38 | SPIAF_RS10030 | -
2-amino-4-hydroxy-6-hydroxymethyl-7,8-dihydropteridine-diphosphate:4-aminobenzoate 2-amino-4-hydroxydihydropteridine-6-methenyltransferase | ABEE + 2-Amino-4-hydroxy-6-hydroxymethyl-7-8-dihydropteridinediphosphate → PPi + H+ + Dihydropteroate | cytosol | 2.5.1.15 | SPIAF_RS05320 | -
2-amino-4-hydroxy-6-hydroxymethyl-7,8-dihydropteridine:4-aminobenzoate 2-amino-4-hydroxydihydropteridine-6-methenyltransferase | ABEE + 6-hydroxymethyl dihydropterin ⇌ H2O + Dihydropteroate | cytosol | 2.5.1.15 | SPIAF_RS05320 | -
GTP 8,9-hydrolase | H2O + GTP → Formamidopyrimidine nucleoside triphosphate | cytosol | 3.5.4.16 | SPIAF_RS07990 | -
formamidopyrimidine nucleoside triphosphate amidohydrolase | H2O + Formamidopyrimidine nucleoside triphosphate ⇌ Formate + H+ + 2,5-Diaminopyrimidine nucleoside triphosphate | cytosol | 3.5.4.16 | SPIAF_RS07990 | -
2,5-Diaminopyrimidine nucleoside triphosphate mutase | 2,5-Diaminopyrimidine nucleoside triphosphate ⇌ 2,5-Diamino-6-(5'-triphosphoryl-3',4'-trihydroxy-2'-oxopentyl)- amino-4-oxopyrimidine | cytosol | 3.5.4.16 | SPIAF_RS07990 | -
2-Amino-4-hydroxy-6-(erythro-1,2,3-trihydroxypropyl) dihydropteridine triphosphate hydrolase | 2,5-Diamino-6-(5'-triphosphoryl-3',4'-trihydroxy-2'-oxopentyl)- amino-4-oxopyrimidine → H2O + 7,8-Dihydroneopterin 3'-triphosphate | cytosol | 3.5.4.16 | SPIAF_RS07990 | -
2-Amino-4-hydroxy-6-(erythro-1,2,3-trihydroxypropyl) dihydropteridine triphosphate phosphohydrolase (alkaline optimum) | 3 H2O + 7,8-Dihydroneopterin 3'-triphosphate → 3 Phosphate + 3 H+ + Dihydroneopterin | cytosol | 3.1.3.1 | - | -
2-amino-4-hydroxy-6-(D-erythro-1,2,3-trihydroxypropyl)-7,8-dihydropteridine glycolaldehyde-lyase | Dihydroneopterin → Glycolaldehyde + 6-hydroxymethyl dihydropterin | cytosol | 4.1.2.25 | - | -
ATP:2-amino-4-hydroxy-6-hydroxymethyl-7,8-dihydropteridine 6'-pyrophosphotransferase | ATP + 6-hydroxymethyl dihydropterin ⇌ AMP + H+ + 2-Amino-4-hydroxy-6-hydroxymethyl-7-8-dihydropteridinediphosphate | cytosol | 2.7.6.3 | SPIAF_RS07500 | -

Genes: SPIAF_RS05320, SPIAF_RS07990, SPIAF_RS07500, SPIAF_RS10030, SPIAF_RS10025, SPIAF_RS07005